One subsystem of The Consensus Genome-Scale Metabolic Model of Yeast (hongzhonglu/digital_cell_course), a genome-scale metabolic model of Saccharomyces cerevisiae S288C: 19 reactions and 15 genes.

1. 3-methyl-2-oxobutanoate decarboxylase, EC 4.1.1.-, 4.1.1.1, 4.1.1.43, 4.1.1.74
   3-methyl-2-oxobutanoate + H+ -> CO2 + isobutyraldehyde  (cytoplasm)
   Genes: PDC6 or PDC1 or PDC5
   Evidence: PMID 12902239

2. aldehyde dehydrogenase (isobutyl alcohol, NAD), EC 1.1.1.-, 1.1.1.1, 1.1.1.284
   H+ + isobutyraldehyde + NADH -> isobutanol + NAD  (cytoplasm)
   Genes: ADH5 or SFA1 or ADH1
   Evidence: PMID 12702265

3. alcohol acetyltransferase (isobutyl alcohol), EC 2.3.1.84
   acetyl-CoA + isobutanol -> CoA + isobutyl acetate  (cytoplasm)
   Genes: ATF2 or ATF1
   Evidence: PMID 12957907

4. isobutyl acetate-hydrolyzing esterase, EC 3.1.-.-
   H2O + isobutyl acetate -> acetate + H+ + isobutanol  (cytoplasm)
   Genes: IAH1
   Evidence: PMID 10855721

5. aldehyde dehydrogenase (isobutyl alcohol, NADP), EC 1.1.1.2
   H+ + isobutyraldehyde + NADPH -> isobutanol + NADP(+)  (cytoplasm)
   Genes: ADH7 or ADH6
   Evidence: PMID 11742541, 12423374

6. 3-methyl-2-oxopentanoate decarboxylase, EC 4.1.1.-, 4.1.1.1, 4.1.1.43, 4.1.1.74
   (S)-3-methyl-2-oxopentanoate + H+ -> 2-methylbutanal + CO2  (cytoplasm)
   Genes: THI3 or PDC6 or PDC1 or PDC5
   Evidence: PMID 12902239

7. aldehyde dehydrogenase (2-methylbutanol, NAD), EC 1.1.1.-, 1.1.1.1, 1.1.1.284
   2-methylbutanal + H+ + NADH -> 2-methylbutanol + NAD  (cytoplasm)
   Genes: ADH5 or SFA1 or ADH1
   Evidence: PMID 12702265

8. alcohol acetyltransferase (2-methylbutanol), EC 2.3.1.84
   2-methylbutanol + acetyl-CoA -> 2-methylbutyl acetate + CoA  (cytoplasm)
   Genes: ATF2 or ATF1
   Evidence: PMID 12957907

9. aldehyde dehydrogenase (2-methylbutanol, NADP), EC 1.1.1.-, 1.1.1.2
   2-methylbutanal + H+ + NADPH -> 2-methylbutanol + NADP(+)  (cytoplasm)
   Genes: ADH7 or YPR1 or ADH6
   Evidence: PMID 12210903, 12423374

10. alcohol acetyltransferase (phenylethanol alcohol), EC 2.3.1.84
   2-phenylethanol + acetyl-CoA -> CoA + phenethyl acetate  (cytoplasm)
   Genes: ATF2 or ATF1
   Evidence: PMID 12957907

11. aldehyde dehydrogenase (2-methylbutanol, NAD), EC 1.1.1.1
   2-methylbutanal + H+ + NADH -> 2-methylbutanol + NAD  (mitochondrion)
   Genes: ADH4 or ADH3
   Evidence: PMID 12499363

12. aldehyde dehydrogenase (isoamyl alcohol, NAD), EC 1.1.1.-, 1.1.1.1, 1.1.1.284
   3-methylbutanal + H+ + NADH -> isoamylol + NAD  (cytoplasm)
   Genes: ADH5 or SFA1 or ADH1
   Evidence: PMID 12702265
   Note: MetaNetX ID curated (PR #220)

13. alcohol acetyltransferase (isoamyl alcohol), EC 2.3.1.84
   acetyl-CoA + isoamylol -> CoA + isoamyl acetate  (cytoplasm)
   Genes: ATF2 or ATF1
   Evidence: PMID 12957907

14. isoamyl acetate-hydrolyzing esterase, EC 3.1.-.-
   H2O + isoamyl acetate -> acetate + H+ + isoamylol  (cytoplasm)
   Genes: IAH1
   Evidence: PMID 10855721

15. aldehyde dehydrogenase (isoamyl alcohol, NAD), EC 1.1.1.1
   3-methylbutanal + H+ + NADH -> isoamylol + NAD  (mitochondrion)
   Genes: ADH4 or ADH3
   Evidence: PMID 12499363
   Note: MetaNetX ID curated (PR #220)

16. aldehyde dehydrogenase (isoamyl alcohol, NADP), EC 1.1.1.2
   3-methylbutanal + H+ + NADPH -> isoamylol + NADP(+)  (cytoplasm)
   Genes: ADH7 or ADH6
   Evidence: PMID 11742541, 12423374
   Note: MetaNetX ID curated (PR #220)

17. aldehyde dehydrogenase (isobutyl alcohol, NAD), EC 1.1.1.1
   H+ + isobutyraldehyde + NADH -> isobutanol + NAD  (mitochondrion)
   Genes: ADH4 or ADH3
   Evidence: PMID 12499363

18. alcohol acetyltransferase (ethanol), EC 2.3.1.84
   acetyl-CoA + ethanol -> CoA + ethyl acetate  (cytoplasm)
   Genes: ATF2 or ATF1
   Evidence: PMID 12957907

19. ethyl acetate-hydrolyzing esterase, EC 3.1.-.-
   ethyl acetate + H2O -> acetate + ethanol + H+  (cytoplasm)
   Genes: IAH1
   Evidence: PMID 10855721

Genes: PDC6, PDC1, PDC5, THI3, ATF2, ATF1, ADH5, SFA1, ADH1, ADH4, ADH3, ADH7, YPR1, ADH6, IAH1

Subsystem: Complex alcohol metabolism